One subsystem of iMM904 (lolmomarchal/BMI_206_project), a genome-scale metabolic model of Saccharomyces cerevisiae S288C: 42 reactions and 7 genes.

reaction | equation | compartment | EC | gene rule | PMID
acyl CoA oxidase hexacanoyl CoA peroxisomal | hexacosanoyl-CoA(4-) + dioxygen -> hydrogen peroxide + Trans Hexacos 2 enoyl CoA | peroxisome | 1.3.3.6 | POX1 [YGL205W] | -
3 hydroxyacyl CoA dehydratase 3 hydroxyhexacosyl CoA peroxisomal | water + Trans Hexacos 2 enoyl CoA <-> S 3 Hydroxyhexacosyl CoA | peroxisome | 4.2.1.17 | FOX2 [YKR009C] | -
3 hydroxyacyl CoA dehydrogenase 3 oxohexacosyl CoA peroxisomal | S 3 Hydroxyhexacosyl CoA + NAD(1-) <-> 3-oxohexacosanoyl-CoA(4-) + hydron + NADH(2-) | peroxisome | 1.1.1.35 | FOX2 [YKR009C] | -
acetyl CoA acyltransferase tetracosanoyl CoA peroxisomal | 3-oxohexacosanoyl-CoA(4-) + coenzyme A(4-) -> acetyl-CoA(4-) + tetracosanoyl-CoA(4-) | peroxisome | 2.3.1.16 | POT1 [YIL160C] | -
fatty acid oxidation tetradecansoyl CoA peroxisomal | 3 coenzyme A(4-) + 3 water + 3 NAD(1-) + 3 dioxygen + tetracosanoyl-CoA(4-) -> 3 acetyl-CoA(4-) + 3 hydron + 3 hydrogen peroxide + 3 NADH(2-) + stearoyl-CoA(4-) | peroxisome | - | FOX2 [YKR009C] and POT1 [YIL160C] and POX1 [YGL205W] | -
3 hydroxyacyl CoA dehydrogenase 3 oxodecanoyl CoA peroxisomal | 3-oxodecanoyl-CoA(4-) + hydron + NADH(2-) <-> (S)-3-hydroxydecanoyl-CoA(4-) + NAD(1-) | peroxisome | 1.1.1.35 | FOX2 [YKR009C] | -
3 hydroxyacyl CoA dehydratase 3 hydroxydecanoyl CoA peroxisomal | (S)-3-hydroxydecanoyl-CoA(4-) <-> trans-dec-2-enoyl-CoA(4-) + water | peroxisome | 4.2.1.17 | FOX2 [YKR009C] | -
fatty acid oxidation | 6 coenzyme A(4-) + 6 water + 6 NAD(1-) + NADPH(4-) + 6 dioxygen + (9Z)-myristoleoyl-CoA(4-) -> 7 acetyl-CoA(4-) + 5 hydron + 6 hydrogen peroxide + 6 NADH(2-) + NADP(3-) | peroxisome | - | (ECI1 [YLR284C] and FOX2 [YKR009C] and POT1 [YIL160C] and POX1 [YGL205W] and SPS19 [YNL202W]) or (DCI1 [YOR180C] and FOX2 [YKR009C] and POT1 [YIL160C] and POX1 [YGL205W] and SPS19 [YNL202W]) or (DCI1 [YOR180C] and ECI1 [YLR284C] and FOX2 [YKR009C] and POT1 [YIL160C] and POX1 [YGL205W] and SPS19 [YNL202W]) | -
3 hydroxyacyl CoA dehydrogenase 3 oxodecanoyl CoA peroxisomal | 3-oxolauroyl-CoA(4-) + hydron + NADH(2-) <-> (S)-3-hydroxylauroyl-CoA(4-) + NAD(1-) | peroxisome | 1.1.1.35 | FOX2 [YKR009C] | -
3 hydroxyacyl CoA dehydratase 3 hydroxydodecanoyl CoA peroxisomal | (S)-3-hydroxylauroyl-CoA(4-) <-> trans-dodec-2-enoyl-CoA(4-) + water | peroxisome | 4.2.1.17 | FOX2 [YKR009C] | -
Fatty acid oxidation | 6 coenzyme A(4-) + 6 water + 6 NAD(1-) + 5 dioxygen + (9Z)-myristoleoyl-CoA(4-) -> 7 acetyl-CoA(4-) + 6 hydron + 5 hydrogen peroxide + 6 NADH(2-) | peroxisome | - | (ECI1 [YLR284C] and FOX2 [YKR009C] and POT1 [YIL160C] and POX1 [YGL205W]) or (DCI1 [YOR180C] and FOX2 [YKR009C] and POT1 [YIL160C] and POX1 [YGL205W]) | -
3 Hydroxyacyl CoA dehydrogenase 3 oxotetradecanoyl CoA peroxisomal | 3-oxotetradecanoyl-CoA(4-) + hydron + NADH(2-) <-> (S)-3-hydroxytetradecanoyl-CoA(4-) + NAD(1-) | peroxisome | 1.1.1.35 | FOX2 [YKR009C] | -
3 hydroxyacyl CoA dehydratase 3 hydroxytetradecanoyl CoA peroxisomal | (S)-3-hydroxytetradecanoyl-CoA(4-) <-> water + trans-tetradec-2-enoyl-CoA(4-) | peroxisome | 4.2.1.17 | FOX2 [YKR009C] | -
Fatty acid oxidation | 7 coenzyme A(4-) + 7 water + palmitoleoyl-CoA(4-) + 7 NAD(1-) + NADPH(4-) + 7 dioxygen -> 8 acetyl-CoA(4-) + 6 hydron + 7 hydrogen peroxide + 7 NADH(2-) + NADP(3-) | peroxisome | - | (ECI1 [YLR284C] and FOX2 [YKR009C] and POT1 [YIL160C] and POX1 [YGL205W] and SPS19 [YNL202W]) or (DCI1 [YOR180C] and FOX2 [YKR009C] and POT1 [YIL160C] and POX1 [YGL205W] and SPS19 [YNL202W]) or (DCI1 [YOR180C] and ECI1 [YLR284C] and FOX2 [YKR009C] and POT1 [YIL160C] and POX1 [YGL205W] and SPS19 [YNL202W]) | -
3 hydroxyacyl CoA dehydrogenase 3 oxohexadecanoyl CoA peroxisomal | 3-oxopalmitoyl-CoA(4-) + hydron + NADH(2-) <-> (S)-3-hydroxypalmitoyl-CoA(4-) + NAD(1-) | peroxisome | 1.1.1.35 | FOX2 [YKR009C] | -
3 hydroxyacyl CoA dehydratase 3 hydroxyhexadecanoyl CoA peroxisomal | (S)-3-hydroxypalmitoyl-CoA(4-) <-> water + (E)-hexadec-2-enoyl-CoA(4-) | peroxisome | 4.2.1.17 | FOX2 [YKR009C] | -
Fatty acid oxidation | 7 coenzyme A(4-) + 7 water + palmitoleoyl-CoA(4-) + 7 NAD(1-) + 6 dioxygen -> 8 acetyl-CoA(4-) + 7 hydron + 6 hydrogen peroxide + 7 NADH(2-) | peroxisome | - | (ECI1 [YLR284C] and FOX2 [YKR009C] and POT1 [YIL160C] and POX1 [YGL205W]) or (DCI1 [YOR180C] and FOX2 [YKR009C] and POT1 [YIL160C] and POX1 [YGL205W]) | -
3 hydroxyacyl CoA dehydrogenase 3 oxooctadecanoyl CoA peroxisomal | 3-oxooctadecanoyl-CoA(4-) + hydron + NADH(2-) <-> (3S)-3-hydroxyoctadecanoyl-CoA(4-) + NAD(1-) | peroxisome | 1.1.1.35 | FOX2 [YKR009C] | -
3 hydroxyacyl CoA dehydratase 3 hydroxyoctadecanoyl CoA peroxisomal | (3S)-3-hydroxyoctadecanoyl-CoA(4-) <-> water + trans-2-octadecenoyl-CoA(4-) | peroxisome | 4.2.1.17 | FOX2 [YKR009C] | -
Fatty acid oxidation | 8 coenzyme A(4-) + 8 water + 8 NAD(1-) + NADPH(4-) + 8 dioxygen + oleoyl-CoA(4-) -> 9 acetyl-CoA(4-) + 7 hydron + 8 hydrogen peroxide + 8 NADH(2-) + NADP(3-) | peroxisome | - | (ECI1 [YLR284C] and FOX2 [YKR009C] and POT1 [YIL160C] and POX1 [YGL205W] and SPS19 [YNL202W]) or (DCI1 [YOR180C] and FOX2 [YKR009C] and POT1 [YIL160C] and POX1 [YGL205W] and SPS19 [YNL202W]) or (DCI1 [YOR180C] and ECI1 [YLR284C] and FOX2 [YKR009C] and POT1 [YIL160C] and POX1 [YGL205W] and SPS19 [YNL202W]) | -
Fatty acid oxidation | 8 coenzyme A(4-) + 8 water + 8 NAD(1-) + 7 dioxygen + oleoyl-CoA(4-) -> 9 acetyl-CoA(4-) + 8 hydron + 7 hydrogen peroxide + 8 NADH(2-) | peroxisome | - | (ECI1 [YLR284C] and FOX2 [YKR009C] and POT1 [YIL160C] and POX1 [YGL205W]) or (DCI1 [YOR180C] and FOX2 [YKR009C] and POT1 [YIL160C] and POX1 [YGL205W]) | -
Fatty acid oxidation | 8 coenzyme A(4-) + 8 water + 8 NAD(1-) + 2 NADPH(4-) + 8 dioxygen + Octadecynoyl CoA n C182CoA -> 9 acetyl-CoA(4-) + 6 hydron + 8 hydrogen peroxide + 8 NADH(2-) + 2 NADP(3-) | peroxisome | - | (DCI1 [YOR180C] and FOX2 [YKR009C] and POT1 [YIL160C] and POX1 [YGL205W] and SPS19 [YNL202W]) or (ECI1 [YLR284C] and FOX2 [YKR009C] and POT1 [YIL160C] and POX1 [YGL205W] and SPS19 [YNL202W]) or (DCI1 [YOR180C] and ECI1 [YLR284C] and FOX2 [YKR009C] and POT1 [YIL160C] and POX1 [YGL205W] and SPS19 [YNL202W]) | -
Fatty acid oxidation | 8 coenzyme A(4-) + 8 water + 8 NAD(1-) + NADPH(4-) + 7 dioxygen + Octadecynoyl CoA n C182CoA -> 9 acetyl-CoA(4-) + 7 hydron + 7 hydrogen peroxide + 8 NADH(2-) + NADP(3-) | peroxisome | - | (ECI1 [YLR284C] and FOX2 [YKR009C] and POT1 [YIL160C] and POX1 [YGL205W] and SPS19 [YNL202W]) or (DCI1 [YOR180C] and FOX2 [YKR009C] and POT1 [YIL160C] and POX1 [YGL205W] and SPS19 [YNL202W]) | -
Fatty acid oxidation | 8 coenzyme A(4-) + 8 water + 8 NAD(1-) + 6 dioxygen + Octadecynoyl CoA n C182CoA -> 9 acetyl-CoA(4-) + 8 hydron + 6 hydrogen peroxide + 8 NADH(2-) | peroxisome | - | (ECI1 [YLR284C] and FOX2 [YKR009C] and POT1 [YIL160C] and POX1 [YGL205W]) or (DCI1 [YOR180C] and FOX2 [YKR009C] and POT1 [YIL160C] and POX1 [YGL205W]) | -
fatty acid oxidation octanoyl CoA peroxisomal | 3 coenzyme A(4-) + 3 water + 3 NAD(1-) + 3 dioxygen + octanoyl-CoA(4-) -> 4 acetyl-CoA(4-) + 3 hydron + 3 hydrogen peroxide + 3 NADH(2-) | peroxisome | - | FOX2 [YKR009C] and POT1 [YIL160C] and POX1 [YGL205W] | -
acyl CoA oxidase octadecanoyl CoA peroxisomal | dioxygen + stearoyl-CoA(4-) -> hydrogen peroxide + trans-2-octadecenoyl-CoA(4-) | peroxisome | 1.3.3.6 | POX1 [YGL205W] | -
peroxisomal acyl CoA thioesterase | water + stearoyl-CoA(4-) -> coenzyme A(4-) + hydron + octadecanoate | peroxisome | 3.1.2.2 | TES1 [YJR019C] | -
acetyl CoA C acetyltransferase octanoyl CoA peroxisomal | 3-oxodecanoyl-CoA(4-) + coenzyme A(4-) -> acetyl-CoA(4-) + octanoyl-CoA(4-) | peroxisome | 2.3.1.16 | POT1 [YIL160C] | -
peroxisomal acyl CoA thioesterase | water + octanoyl-CoA(4-) -> coenzyme A(4-) + hydron + octanoate | peroxisome | - | TES1 [YJR019C] | -
acetyl CoA C acyltransferase decanoyl CoA peroxisomal | 3-oxolauroyl-CoA(4-) + coenzyme A(4-) -> acetyl-CoA(4-) + decanoyl-CoA(4-) | peroxisome | 2.3.1.16 | POT1 [YIL160C] | -
acyl CoA oxidase decanoyl CoA peroxisomal | decanoyl-CoA(4-) + dioxygen -> trans-dec-2-enoyl-CoA(4-) + hydrogen peroxide | peroxisome | 1.3.3.6 | POX1 [YGL205W] | -
peroxisomal acyl CoA thioesterase | decanoyl-CoA(4-) + water -> coenzyme A(4-) + decanoate + hydron | peroxisome | 3.1.2.2 | TES1 [YJR019C] | -
acetyl CoA C acetyltransferase dodecanoyl peroxisomal | 3-oxotetradecanoyl-CoA(4-) + coenzyme A(4-) -> acetyl-CoA(4-) + lauroyl-CoA(4-) | peroxisome | 2.3.1.16 | POT1 [YIL160C] | -
acyl CoA oxidase dodecanoyl CoA peroxisomal | lauroyl-CoA(4-) + dioxygen -> trans-dodec-2-enoyl-CoA(4-) + hydrogen peroxide | peroxisome | 1.3.3.6 | POX1 [YGL205W] | -
peroxisomal acyl CoA thioesterase | lauroyl-CoA(4-) + water -> coenzyme A(4-) + dodecanoate + hydron | peroxisome | 3.1.2.2 | TES1 [YJR019C] | -
acetyl CoA acyltransferase tetradecanoyl CoA peroxisomal | 3-oxopalmitoyl-CoA(4-) + coenzyme A(4-) -> acetyl-CoA(4-) + myristoyl-CoA(4-) | peroxisome | 2.3.1.16 | POT1 [YIL160C] | -
acyl CpA oxidase tetradecanoyl CoA peroxisomal | dioxygen + myristoyl-CoA(4-) -> hydrogen peroxide + trans-tetradec-2-enoyl-CoA(4-) | peroxisome | 1.3.3.6 | POX1 [YGL205W] | -
peroxisomal acyl CoA thioesterase | water + myristoyl-CoA(4-) -> coenzyme A(4-) + hydron + tetradecanoate | peroxisome | 3.1.2.2 | TES1 [YJR019C] | -
acetyl CoA acyltransferase hexadecanoyl CoA peroxisomal | 3-oxooctadecanoyl-CoA(4-) + coenzyme A(4-) -> acetyl-CoA(4-) + palmitoyl-CoA(4-) | peroxisome | 2.3.1.16 | POT1 [YIL160C] | -
acyl CoA oxidase hexadecanoyl CoA peroxisomal | dioxygen + palmitoyl-CoA(4-) -> hydrogen peroxide + (E)-hexadec-2-enoyl-CoA(4-) | peroxisome | 1.3.3.6 | POX1 [YGL205W] | -
peroxisomal acyl CoA thioesterase | water + palmitoyl-CoA(4-) -> coenzyme A(4-) + hydron + hexadecanoate | peroxisome | 3.1.2.2, 3.1.2.22 | TES1 [YJR019C] | -
peroxisomal acyl CoA thioesterase | water + tetracosanoyl-CoA(4-) -> coenzyme A(4-) + hydron + Tetracosanoate n C240 | peroxisome | - | TES1 [YJR019C] | -

Genes: POT1, POX1, FOX2, ECI1, SPS19, DCI1, TES1

Subsystem: Fatty Acid Degradation